One subsystem of Synechococcus elongatus PCC 7942_GCF_000012525.1.seed (wupeng1998/PEAR), a genome-scale metabolic model of Synechococcus elongatus PCC 7942 = FACHB-805: 3 reactions.
The model file names no subsystems; reactions are grouped by the subsystem or pathway that their identifiers have in BiGG, VMH, KEGG or MetaCyc, so a group may be only a fragment of its pathway.

1. rxn45899_c0
   L-Threonine → 2-Aminobut-2-enoate + H2O  (cytosol)

2. rxn47659_c0
   2-Aminobut-2-enoate → 2-iminiobutanoate  (cytosol)

3. rxn43798_c0, EC 3.5.99.10
   H2O + 2-iminiobutanoate → NH3 + 2-Oxobutyrate  (cytosol)

Subsystem: superpathway of branched chain amino acid biosynthesis